Limosilactobacillus reuteri KUB-AC5 GSMM (r-kasidit/synbio-tutorial): exchange
Organism: Limosilactobacillus reuteri
71 reactions.

Boundary reactions, cytosol, leaves the system: Biomass, AC5 specific.
Boundary reactions, extracellular space, both ways: 4-Amino-5-hydroxymethyl-2-methylpyrimidine; L-Arginine; Choline; Co2+; Cu2+; D-Cysteine; L-Cysteine; L-Fucose; D-Glucose; D-Gluconate; L-Glutamine; L-Glutamate; Glycerol; H+; L-Histidine; L-Isoleucine; Lactose; L-Leucine; L-Lysine; D-Methionine; L-Methionine; D-Mannitol; L-Ornithine; Phosphate; L-Serine; Spermidine; Sucrose; L-Threonine; Trehalose; L-Tyrosine; L-Valine; Xanthine; D-Ribose; D-Galactose; Maltose; Propane-1,3-diol; 4-Aminobenzoate; Acetate; L-Alanine; L-Arabinose; L-Asparagine; L-Aspartate; (R,R)-2,3-Butanediol; Biotin; CO2; Ethanol; D-Fructose; Glycolaldehyde; Glycine; H2O; Hypoxanthine; D-Lactate; L-Lactate; L-Malate; Nicotinate; Ammonia; Orotate; L-Phenylalanine; (R)-Pantothenate; L-Proline; Pyridoxamine; Thiamin; L-Tryptophan; O2; Hydrogen sulfide; Melibiose; Raffinose; Hexadecenoate (n-C16:1); Octadecadienoate; octadecynoate (n-C18:3).